output_orthofinder_from_LF82 (PaulineGHG/aucomana): chorismate biosynthesis from 3-dehydroquinate
Organism: an organism or community that the file does not name
5 reactions and 7 genes.

- 3-dehydroquinate ⇌ 3-dehydroshikimate + H2O in the cytosol. 3-dehydroquinate dehydratase, encoded by EC042_1860.
- H+ + 3-dehydroshikimate + NADPH → shikimate + NADP+ in the cytosol. Quinate/shikimate dehydrogenase, encoded by (EC042_3558) or (EC042_1859).
- shikimate + ATP → H+ + shikimate 3-phosphate + ADP in the cytosol. Shikimate kinase 1, encoded by (EC042_3651) or (EC042_0421).
- shikimate 3-phosphate + phosphoenolpyruvate ⇌ 5-enolpyruvoyl-shikimate 3-phosphate + phosphate in the cytosol. 3-phosphoshikimate 1-carboxyvinyltransferase, encoded by EC042_0998.
- 5-enolpyruvoyl-shikimate 3-phosphate → chorismate + phosphate in the cytosol. chorismate synthase, encoded by EC042_2570.